One subsystem of 49319.0 (lanl/friendlyNets), a genome-scale metabolic model of Rubrobacter xylanophilus: 23 reactions and 33 genes.
The model file names no subsystems; reactions are grouped by the subsystem or pathway that their identifiers have in BiGG, VMH, KEGG or MetaCyc, so a group may be only a fragment of its pathway.

1. N-Methylimidazolidine-2,4-dione amidohydrolase (ATP-hydrolysing), EC 3.5.2.14
   N-Methylhydantoin + 2 H2O + ATP -> N-Carbamoylsarcosine + ADP + Phosphate + 2 H+  (cytosol)
   Genes: WP_143527806.1 or WP_143527216.1 or WP_143527804.1 or WP_143527217.1

2. D-Proline:oxygen oxidoreductase (deaminating), EC 1.4.3.3
   D-Proline + O2 -> 1-Pyrroline-2-carboxylate + H2O2 + H+  (cytosol)
   Genes: WP_143528992.1

3. N2-Acetyl-L-ornithine:2-oxoglutarate aminotransferase, EC 2.6.1.11
   2-Oxoglutarate + N-Acetylornithine <-> 2-Acetamido-5-oxopentanoate + L-Glutamate  (cytosol)
   Genes: WP_143528214.1

4. Acetyl-CoA:L-glutamate N-acetyltransferase, EC 2.3.1.1
   Acetyl-CoA + L-Glutamate -> N-Acetyl-L-glutamate + CoA + H+  (cytosol)
   Genes: WP_143528213.1 or WP_197735533.1 or WP_143528550.1

5. N2-Acetyl-L-ornithine:L-glutamate N-acetyltransferase, EC 2.3.1.35
   N-Acetylornithine + L-Glutamate <-> Ornithine + N-Acetyl-L-glutamate  (cytosol)
   Genes: WP_143528213.1

6. L-ornithine ammonia-lyase (cyclizing; L-proline-forming), EC 4.3.1.12
   Ornithine -> NH3 + L-Proline  (cytosol)
   Genes: WP_143528740.1 or WP_143527521.1

7. Proline dehydrogenase, EC 1.5.99.8
   FAD + L-Proline <-> 1-Pyrroline-5-carboxylate + FADH2  (cytosol)
   Genes: WP_143528743.1

8. L-Proline:NADP+ 5-oxidoreductase, EC 1.5.1.2
   NADP + L-Proline <-> NADPH + 2 H+ + 1-Pyrroline-5-carboxylate  (cytosol)
   Genes: WP_172620666.1

9. L-Proline:NAD+ 5-oxidoreductase, EC 1.5.1.2
   NAD + L-Proline <-> NADH + 2 H+ + 1-Pyrroline-5-carboxylate  (cytosol)
   Genes: WP_172620666.1

10. N2-Acetyl-L-ornithine amidohydrolase, EC 3.5.1.14, 3.5.1.16
   H2O + N-Acetylornithine <-> Acetate + Ornithine  (cytosol)
   Genes: WP_172620683.1 or WP_143526616.1 or WP_143527878.1 or WP_143526873.1 or WP_143528942.1 or WP_143528283.1

11. N-acetyl-L-citrulline amidohydrolase, EC 3.5.1.16
   N-Acetyl-L-citrulline + H2O <-> Acetate + Citrulline  (cytosol)
   Genes: WP_172620683.1 or WP_143526616.1 or WP_143527878.1 or WP_143526873.1 or WP_143528942.1 or WP_143528283.1

12. Carbamoyl-phosphate:L-ornithine carbamoyltransferase, EC 2.1.3.3
   Ornithine + Carbamoylphosphate -> Phosphate + H+ + Citrulline  (cytosol)
   Genes: WP_143528215.1

13. ATP:N-acetyl-L-glutamate 5-phosphotransferase, EC 2.7.2.8
   ATP + N-Acetyl-L-glutamate <-> n-acetylglutamyl-phosphate + ADP  (cytosol)
   Genes: WP_172620790.1

14. N-acetyl-L-glutamate-5-semialdehyde:NADP+ 5-oxidoreductase (phosphrylating), EC 1.2.1.38
   NADPH + H+ + n-acetylglutamyl-phosphate -> NADP + Phosphate + 2-Acetamido-5-oxopentanoate  (cytosol)
   Genes: WP_143528212.1

15. 4-Guanidinobutanamide amidohydrolase, EC 3.5.1.4
   4-Guanidinobutanamide + H2O -> 4-Guanidinobutanoate + NH3  (cytosol)
   Genes: WP_143528879.1 or WP_143526827.1

16. 4-Guanidinobutanoate amidinohydrolase, EC 3.5.3.7
   H2O + 4-Guanidinobutanoate <-> Urea + GABA  (cytosol)
   Genes: WP_143528233.1

17. L-Arginine amidinohydrolase, EC 3.5.3.1
   H2O + L-Arginine -> Ornithine + Urea  (cytosol)
   Genes: WP_143526833.1

18. N-Carbamoylputrescine amidohydrolase, EC 3.5.1.53
   N-Carbamoylputrescine + H2O + 2 H+ -> CO2 + NH3 + Putrescine  (cytosol)
   Genes: WP_143528879.1

19. cis-4-Hydroxy-D-proline:oxygen oxidoreductase (deaminating), EC 1.4.3.3
   cis-4-Hydroxy-D-proline + O2 -> 1-Pyrroline-4-hydroxy-2-carboxylate + H2O2 + H+  (cytosol)
   Genes: WP_143528992.1

20. 4-Aminobutyraldehyde:NAD+ oxidoreductase, EC 1.2.1.3
   4-Aminobutanal + H2O + NADP -> NADPH + 2 H+ + GABA  (cytosol)
   Genes: WP_244299869.1 or WP_143526353.1 or WP_244299894.1 or WP_143527765.1 or WP_143529000.1

21. 4-aminobutanal:NAD+ 1-oxidoreductase, EC 1.2.1.-, 1.2.1.19, 1.2.1.3
   H2O + NAD + 4-Aminobutanal -> NADH + 2 H+ + GABA  (cytosol)
   Genes: WP_143528245.1 or WP_244299869.1 or WP_143526353.1 or WP_244299894.1 or WP_143527765.1 or WP_143529000.1

22. L-Glutamate 5-semialdehyde:NAD+ oxidoreductase, EC 1.2.1.88, 1.5.1.12
   L-Glutamate5-semialdehyde + H2O + NAD -> NADH + L-Glutamate + 2 H+  (cytosol)
   Genes: WP_197735487.1

23. L-glutamate 5-semialdehyde dehydratase (spontaneous)
   L-Glutamate5-semialdehyde -> H2O + H+ + 1-Pyrroline-5-carboxylate  (cytosol)

Subsystem: Arginine and proline metabolism